Organism: Mitsuokella jalaludinii DSM 13811
Category: Metabolite Pathway / Metabolic
Propagated by homology from SMP0002101

Summary:
Lipopolysaccharide (LPS) is a major component of outer membrane which is consisted of lipid A-core (oligosaccharide) on both inner and outer region and O-antigen (known as distal repeating unit with four sugars: N-acetylglucosamine, glucose, rhamnose and galactose). O-antigen is part of three domains of LPS, which is attached to lipid A-core; however, O-antigen and lipid A-core are synthesized separately. In this pathway, synthesis of three of O-antigen sugars is demonstrated. UDP-α-D-galactose is converted to UDP-D-Galacto-1,4-furanose by facilitation of UDP-galactopyranose mutase. dTTP glucose-1-phosphate is derivatized to dTDP-rhamnose. Fructose-6-phosphate gains an amino group, incorporates an acetate moiety and then acquires a nucleoside diphosphate resulting in UDP-N-acetyl-D-glucosamine.

Pathway: O-Antigen Building Blocks Biosynthesis (SMP0489748)